Cardiolipin Biosynthesis CL(15:0/22:0/a-25:0/a-25:0) (SMP0662794)

Organism: Rattus norvegicus
Category: Metabolite Pathway / Metabolic
Propagated by homology from SMP0222280

Summary:
Cardiolipin (CL) is an important component of the inner mitochondrial membrane where it constitutes about 20% of the total lipid composition. It is essential for the optimal function of numerous enzymes that are involved in mitochondrial energy metabolism (Wikipedia). Cardiolipin biosynthesis occurs mainly in the mitochondria, but there also exists an alternative synthesis route for CDP-diacylglycerol that takes place in the endoplasmic reticulum. This second route may supplement this pathway. All membrane-localized enzymes are coloured dark green in the image. First, dihydroxyacetone phosphate (or glycerone phosphate) from glycolysis is used by the cytosolic enzyme glycerol-3-phosphate dehydrogenase [NAD(+)] to synthesize sn-glycerol 3-phosphate. Second, the mitochondrial outer membrane enzyme glycerol-3-phosphate acyltransferase esterifies an acyl-group to the sn-1 position of sn-glycerol 3-phosphate to form 1-acyl-sn-glycerol 3-phosphate (lysophosphatidic acid or LPA). Third, the enzyme 1-acyl-sn-glycerol-3-phosphate acyltransferase converts LPA into phosphatidic acid (PA or 1,2-diacyl-sn-glycerol 3-phosphate) by esterifying an acyl-group to the sn-2 position of the glycerol backbone. PA is then transferred to the inner mitochondrial membrane to continue cardiolipin synthesis. Fourth, magnesium-dependent phosphatidate cytidylyltransferase catalyzes the conversion of PA into CDP-diacylglycerol. Fifth, CDP-diacylglycerol--glycerol-3-phosphate 3-phosphatidyltransferase synthesizes phosphatidylglycerophosphate (PGP). Sixth, phosphatidylglycerophosphatase and protein-tyrosine phosphatase dephosphorylates PGP to form phosphatidylglycerol (PG). Last, cardiolipin synthase catalyzes the synthesis of cardiolipin by transferring a phosphatidyl group from a second CDP-diacylglycerol to PG. It requires a divalent metal cation cofactor.

References:
PMID 15057822, PMID 22673903, PMID 15489334, PMID 15632090